AGORA2 Escherichia coli LF82: Miscellaneous
Organism: Escherichia coli LF82
16 reactions and 32 genes.

reaction | equation | compartment | EC | gene rule | PMID
AAPAT: ADP:alpha-D-aldose-1-phosphate adenylyltransferase | ADP + beta-L-Aldose 1-phosphate <=> ADP-aldose + phosphate | cytosol | - | WP_001090357.1 | -
AMDH: Amide hydrolase | Amide + H2O <=> R total + Ammonium | cytosol | - | LF82_RS20880 or WP_001298411.1 | -
CSDPGS: cyclic 2,3-diphosphoglycerate synthase | 2,3-bisphosphonato-D-glycerate(5-) + ATP + H+ <=> ADP + Cyclic 2,3-bisphospho-D-glycerate + phosphate | cytosol | - | WP_001219238.1 or LF82_RS14255 | -
GLYALDPP: D-Glyceraldehyde 3-phosphate phosphatase | L-arginine + Glyceraldehyde 3-phosphate <=> H+ + L-N2-(2-Carboxyethyl)arginine + phosphate | cytosol | - | WP_000357259.1 or LF82_RS16710 | -
H2CO3D: Carboxylic Acid Dissociation | CO2 + H2O <=> H+ + Bicarbonate | cytosol | 4.2.1.1 | LF82_RS00680 or WP_000651600.1 | -
HMR_9492: Peptidylproline Cis-Trans-Isomerase | Peptidylproline-(Omega=0) <=> Peptidylproline-(Omega=180) | cytosol | 5.2.1.8 | WP_000861334.1 | -
HMR_9522: Aminoacyl-tRNA Aminoacylhydrolase | N-Substituted-Aminoacyl-tRNA + H2O => N-Substituted-Amino-Acid + tRNA | cytosol | 3.1.1.29 | LF82_RS20040 | -
HMR_9549: S-Adenosyl-L-Methionine:2- (3-Carboxy-3-Aminopropyl)-L-Histidine Methyltransferase | Peptide-2-[3-Carboxy-3-(Methylammonio)Propyl]-L-Histidine + S-Adenosyl-L-homocysteine + H+ <=> Peptide-2-(3-Carboxy-3-Aminopropyl)-L-Histidine + S-Adenosyl-L-methionine | cytosol | 2.1.1.98 | WP_000068706.1 | -
OHNADOR: alcohol:NAD+ oxidoreductase | 2-Hydroxymethylnaphthalene + NAD+ <=> 2-Naphthaldehyde + H+ + NADH | cytosol | - | LF82_RS06605 or WP_000737366.1 or LF82_RS20460 or LF82_RS22915 or WP_001058819.1 or LF82_RS18850 or LF82_RS03200 or LF82_RS07610 or WP_000234754.1 or LF82_RS01685 or WP_001442090.1 or WP_044069665.1 | -
OHOR: alcohol:NAD+ oxidoreductase | 1-Hydroxymethylnaphthalene + NAD+ <=> 1-Naphthaldehyde + H+ + NADH | cytosol | - | WP_001058819.1 or LF82_RS22915 or LF82_RS20460 or WP_000737366.1 or LF82_RS06605 or WP_001442090.1 or WP_044069665.1 or WP_000234754.1 or LF82_RS01685 or LF82_RS07610 or LF82_RS03200 or LF82_RS18850 | -
OPMEPH: Orthophosphoric-monoester phosphohydrolase (alkaline optimum) | H2O + Phosphate monoester <=> H+ + alcohol + phosphate | cytosol | - | WP_000985545.1 or WP_000114280.1 | -
PDT: NAD+:peptide-diphthamide N-(ADP-D-ribosyl)transferase | NAD+ + Peptide diphthamide <=> H+ + Nicotinamide + Peptide N-(ADP-D-ribosyl)diphthamide | cytosol | - | LF82_RS23420 or WP_000477822.1 | -
POHNADOR: primary_alcohol:NAD+ oxidoreductase | Primary alcohol + NAD+ <=> Aldehyde + H+ + NADH | cytosol | - | WP_000737366.1 or LF82_RS20460 or LF82_RS06605 or WP_001058819.1 or LF82_RS22915 or LF82_RS18850 or LF82_RS03200 or LF82_RS07610 or LF82_RS01685 or WP_000234754.1 or WP_001442090.1 or WP_044069665.1 | -
PPH: [Acetyl-CoA carboxylase] phosphate phosphohydrolase | [Acetyl-CoA carboxylase] phosphate + H2O <=> [Acetyl-CoA carboxylase] + H+ + phosphate | cytosol | - | WP_000482905.1 | -
PRDX: Peroxidase (Multiple Substrates) | Hydrogen peroxide + methanol => formaldehyde + 2 H2O | cytosol | 1.11.1.21, 1.11.1.6, 1.11.1.7 | (LF82_RS20805 or LF82_RS09000) or (LF82_RS20805 or WP_001199122.1) | -
SOHOR: Secondary_alcohol:NAD+ oxidoreductase | Secondary alcohol + NAD+ <=> H+ + Ketone + NADH | cytosol | - | LF82_RS20460 or WP_000737366.1 or LF82_RS06605 or WP_001058819.1 or LF82_RS22915 or LF82_RS18850 or LF82_RS07610 or LF82_RS03200 or LF82_RS01685 or WP_000234754.1 or WP_044069665.1 or WP_001442090.1 | -

Genes: WP_001090357.1, LF82_RS20880, WP_001298411.1, WP_001219238.1, LF82_RS14255, WP_000357259.1, LF82_RS16710, LF82_RS00680, WP_000651600.1, WP_000861334.1, LF82_RS20040, WP_000068706.1, LF82_RS06605, WP_000737366.1, LF82_RS20460, LF82_RS22915, WP_001058819.1, LF82_RS18850, LF82_RS03200, LF82_RS07610, WP_000234754.1, LF82_RS01685, WP_001442090.1, WP_044069665.1, WP_000985545.1, WP_000114280.1, LF82_RS23420, WP_000477822.1, WP_000482905.1, LF82_RS20805, LF82_RS09000, WP_001199122.1